One subsystem of ecModel_batch (SysBioChalmers/EnzymeConstrained_humanModels), a genome-scale metabolic model of Homo sapiens: 78 reactions and 29 genes.

1. HMR_4089, EC 1.1.1.38, 1.1.1.40
   malate + NADP+ → CO2 + NADPH + pyruvate  (cytosol)
   Genes: RWDD2A

2. (reversible) (No1)
   H+ [cytosol] + NADH [cytosol] + pyruvate [cytosol] + 1.8519e-07 prot_Q86WU2 [extracellular] → D-lactate [cytosol] + NAD+ [cytosol]
   Genes: LDHD

3. (arm)
   D-lactate [cytosol] + 2 ferricytochrome C [mitochondria] → pmet_HMR_3859 [cytosol]
   Genes: LDHD or CYB5D1

4. (No1)
   pmet_HMR_3859 [cytosol] + 1.8519e-07 prot_Q86WU2 [extracellular] → 2 ferrocytochrome C [mitochondria] + 2 H+ [cytosol] + pyruvate [cytosol]
   Genes: LDHD

5. (No2)
   pmet_HMR_3859 [cytosol] + 1.8519e-07 prot_Q6P9G0 [extracellular] → 2 ferrocytochrome C [mitochondria] + 2 H+ [cytosol] + pyruvate [cytosol]
   Genes: CYB5D1

6. (No1)
   D-lactate [cytosol] + NAD+ [cytosol] + 1.8519e-07 prot_Q86WU2 [extracellular] → H+ [cytosol] + NADH [cytosol] + pyruvate [cytosol]
   Genes: LDHD

7. (No1)
   acetaldehyde [cytosol] + H2O [cytosol] + NAD+ [cytosol] + 6.132e-06 prot_P47895 [extracellular] → acetate [cytosol] + 2 H+ [cytosol] + NADH [cytosol]
   Genes: ALDH1A3

8. (arm)
   malate + NAD+ → pmet_HMR_4087  (mitochondria)
   Genes: ME2 or ME3

9. (No1)
   pmet_HMR_4087 [mitochondria] + 5.0505e-06 prot_P23368 [extracellular] → CO2 [mitochondria] + NADH [mitochondria] + pyruvate [mitochondria]
   Genes: ME2

10. (arm)
   H+ + NADH + pyruvate → pmet_HMR_4280  (mitochondria)
   Genes: LDHB or LDHA or UEVLD

11. (No1)
   1.0046e-06 prot_P07195 [extracellular] + pmet_HMR_4280 [mitochondria] → L-lactate [mitochondria] + NAD+ [mitochondria]
   Genes: LDHB

12. (reversible) (arm)
   L-lactate + NAD+ → pmet_HMR_4280_REV  (mitochondria)
   Genes: LDHB or LDHA or UEVLD

13. (reversible) (No1)
   4.6296e-06 prot_P07195 [extracellular] + pmet_HMR_4280_REV [mitochondria] → H+ [mitochondria] + NADH [mitochondria] + pyruvate [mitochondria]
   Genes: LDHB

14. (No1)
   ATP [mitochondria] + HCO3- [mitochondria] + pyruvate [mitochondria] + 0.00099206 prot_P11498 [extracellular] → ADP [mitochondria] + H+ [mitochondria] + OAA [mitochondria] + Pi [mitochondria]
   Genes: PC

15. (No1)
   GTP [mitochondria] + OAA [mitochondria] + 5.144e-06 prot_Q16822 [extracellular] → CO2 [mitochondria] + GDP [mitochondria] + PEP [mitochondria]
   Genes: PCK2

16. (reversible) (No2)
   4.6296e-06 prot_P00338 [extracellular] + pmet_HMR_4280_REV [mitochondria] → H+ [mitochondria] + NADH [mitochondria] + pyruvate [mitochondria]
   Genes: LDHA

17. (reversible) (No3)
   4.6296e-06 prot_Q8IX04 [extracellular] + pmet_HMR_4280_REV [mitochondria] → H+ [mitochondria] + NADH [mitochondria] + pyruvate [mitochondria]
   Genes: UEVLD

18. (No2)
   1.0046e-06 prot_P00338 [extracellular] + pmet_HMR_4280 [mitochondria] → L-lactate [mitochondria] + NAD+ [mitochondria]
   Genes: LDHA

19. (No3)
   1.0046e-06 prot_Q8IX04 [extracellular] + pmet_HMR_4280 [mitochondria] → L-lactate [mitochondria] + NAD+ [mitochondria]
   Genes: UEVLD

20. (No2)
   pmet_HMR_4087 [mitochondria] + 5.4466e-06 prot_Q16798 [extracellular] → CO2 [mitochondria] + NADH [mitochondria] + pyruvate [mitochondria]
   Genes: ME3

21. (arm)
   malate + NADP+ → pmet_HMR_4091  (mitochondria)
   Genes: ME2 or ME3

22. (No1)
   5.0505e-06 prot_P23368 [extracellular] + pmet_HMR_4091 [mitochondria] → CO2 [mitochondria] + NADPH [mitochondria] + pyruvate [mitochondria]
   Genes: ME2

23. (No2)
   2.0455e-06 prot_Q16798 [extracellular] + pmet_HMR_4091 [mitochondria] → CO2 [mitochondria] + NADPH [mitochondria] + pyruvate [mitochondria]
   Genes: ME3

24. (No1)
   acetyl-CoA [cytosol] + H2O [cytosol] + 3.8261e-05 prot_Q8WYK0 [extracellular] → acetate [cytosol] + CoA [cytosol] + H+ [cytosol]
   Genes: ACOT12

25. (No1)
   acetyl-CoA [mitochondria] + H2O [mitochondria] + 3.8261e-05 prot_Q8WYK0 [extracellular] → acetate [mitochondria] + CoA [mitochondria] + H+ [mitochondria]
   Genes: ACOT12

26. (No1)
   CDP [cytosol] + H+ [cytosol] + PEP [cytosol] + 2.3501e-07 prot_P14618 [extracellular] → CTP [cytosol] + pyruvate [cytosol]
   Genes: PKM

27. (No1)
   acetone [cytosol] + H+ [cytosol] + NADPH [cytosol] + O2 [cytosol] + 1.177e-05 prot_P05181 [extracellular] → H2O [cytosol] + hydroxyacetone [cytosol] + NADP+ [cytosol]
   Genes: CYP2E1

28. (No1)
   H+ [cytosol] + hydroxyacetone [cytosol] + NADPH [cytosol] + O2 [cytosol] + 1.177e-05 prot_P05181 [extracellular] → 2 H2O [cytosol] + methylglyoxal [cytosol] + NADP+ [cytosol]
   Genes: CYP2E1

29. (arm)
   GSH + methylglyoxal → pmet_HMR_3853  (cytosol)
   Genes: GLO1 or GLOD4

30. (No1)
   pmet_HMR_3853 [cytosol] + 2.4582e-07 prot_Q04760 [extracellular] → (R)-S-lactoylglutathione [cytosol]
   Genes: GLO1

31. (arm)
   (R)-S-lactoylglutathione + H2O → pmet_HMR_3857  (cytosol)
   Genes: HAGH or HAGHL

32. (No1)
   pmet_HMR_3857 [cytosol] + 1.5964e-07 prot_Q16775 [extracellular] → D-lactate [cytosol] + GSH [cytosol] + H+ [cytosol]
   Genes: HAGH

33. (reversible) (No1)
   D-lactaldehyde [cytosol] + GSH [cytosol] + NAD+ [cytosol] + 1.5288e-07 prot_P11766 [extracellular] → (R)-S-lactoylglutathione [cytosol] + H+ [cytosol] + NADH [cytosol]
   Genes: ADH5

34. (No1)
   (R)-S-lactoylglutathione [cytosol] + H+ [cytosol] + NADH [cytosol] + 5.4466e-07 prot_P11766 [extracellular] → D-lactaldehyde [cytosol] + GSH [cytosol] + NAD+ [cytosol]
   Genes: ADH5

35. (arm)
   D-lactaldehyde + H2O + NAD+ → pmet_HMR_8504  (cytosol)
   Genes: ALDH3A2 or ALDH2 or ALDH1B1 or ALDH9A1

36. (No1)
   7.9365e-05 prot_P51648 [extracellular] + pmet_HMR_8504 [cytosol] → D-lactate [cytosol] + 2 H+ [cytosol] + NADH [cytosol]
   Genes: ALDH3A2

37. (No2)
   7.9365e-05 prot_P05091 [extracellular] + pmet_HMR_8504 [cytosol] → D-lactate [cytosol] + 2 H+ [cytosol] + NADH [cytosol]
   Genes: ALDH2

38. (No3)
   7.9365e-05 prot_P30837 [extracellular] + pmet_HMR_8504 [cytosol] → D-lactate [cytosol] + 2 H+ [cytosol] + NADH [cytosol]
   Genes: ALDH1B1

39. (No4)
   7.9365e-05 prot_P49189 [extracellular] + pmet_HMR_8504 [cytosol] → D-lactate [cytosol] + 2 H+ [cytosol] + NADH [cytosol]
   Genes: ALDH9A1

40. (arm)
   D-lactaldehyde + H+ + NADPH → pmet_HMR_8509  (cytosol)
   Genes: AKR7A2 or AKR1B1 or AKR1A1

41. (No1)
   1.5518e-06 prot_O43488 [extracellular] + pmet_HMR_8509 [cytosol] → NADP+ [cytosol] + propane-1,2-diol [cytosol]
   Genes: AKR7A2

42. (arm)
   NAD+ + propane-1,2-diol → pmet_HMR_8507  (cytosol)
   Genes: PTGR3 or ADH5

43. (No1)
   0.00057249 prot_Q8N4Q0 [extracellular] + pmet_HMR_8507 [cytosol] → D-lactaldehyde [cytosol] + H+ [cytosol] + NADH [cytosol]
   Genes: PTGR3

44. (No2)
   1.5288e-07 prot_P11766 [extracellular] + pmet_HMR_8507 [cytosol] → D-lactaldehyde [cytosol] + H+ [cytosol] + NADH [cytosol]
   Genes: ADH5

45. (arm)
   NAD+ + propane-1,2-diol → pmet_HMR_8508  (cytosol)
   Genes: PTGR3 or ADH5

46. (No1)
   0.00057249 prot_Q8N4Q0 [extracellular] + pmet_HMR_8508 [cytosol] → H+ [cytosol] + lactaldehyde [cytosol] + NADH [cytosol]
   Genes: PTGR3

47. (No1)
   H+ [cytosol] + lactaldehyde [cytosol] + NADPH [cytosol] + 1.9425e-06 prot_P15121 [extracellular] → NADP+ [cytosol] + propane-1,2-diol [cytosol]
   Genes: AKR1B1

48. (arm)
   H2O + lactaldehyde + NAD+ → pmet_HMR_8503  (cytosol)
   Genes: ALDH3A2 or ALDH9A1 or ALDH1A3

49. (No1)
   7.9365e-05 prot_P51648 [extracellular] + pmet_HMR_8503 [cytosol] → 2 H+ [cytosol] + L-lactate [cytosol] + NADH [cytosol]
   Genes: ALDH3A2

50. (arm)
   2 ferricytochrome C [mitochondria] + L-lactate [cytosol] → pmet_HMR_8514 [mitochondria]
   Genes: LDHD or CYB5D1

51. (No1)
   0.0023803 prot_Q86WU2 [extracellular] + pmet_HMR_8514 [mitochondria] → 2 ferrocytochrome C [mitochondria] + 2 H+ [cytosol] + pyruvate [cytosol]
   Genes: LDHD

52. (No2)
   0.0023803 prot_Q6P9G0 [extracellular] + pmet_HMR_8514 [mitochondria] → 2 ferrocytochrome C [mitochondria] + 2 H+ [cytosol] + pyruvate [cytosol]
   Genes: CYB5D1

53. (No2)
   7.9365e-05 prot_P49189 [extracellular] + pmet_HMR_8503 [cytosol] → 2 H+ [cytosol] + L-lactate [cytosol] + NADH [cytosol]
   Genes: ALDH9A1

54. (No3)
   6.132e-06 prot_P47895 [extracellular] + pmet_HMR_8503 [cytosol] → 2 H+ [cytosol] + L-lactate [cytosol] + NADH [cytosol]
   Genes: ALDH1A3

55. (No2)
   1.5288e-07 prot_P11766 [extracellular] + pmet_HMR_8508 [cytosol] → H+ [cytosol] + lactaldehyde [cytosol] + NADH [cytosol]
   Genes: ADH5

56. (No2)
   1.9425e-06 prot_P15121 [extracellular] + pmet_HMR_8509 [cytosol] → NADP+ [cytosol] + propane-1,2-diol [cytosol]
   Genes: AKR1B1

57. (No3)
   2.0276e-05 prot_P14550 [extracellular] + pmet_HMR_8509 [cytosol] → NADP+ [cytosol] + propane-1,2-diol [cytosol]
   Genes: AKR1A1

58. (No2)
   pmet_HMR_3857 [cytosol] + 1.5964e-07 prot_Q6PII5 [extracellular] → D-lactate [cytosol] + GSH [cytosol] + H+ [cytosol]
   Genes: HAGHL

59. (No2)
   pmet_HMR_3853 [cytosol] + 2.4582e-07 prot_Q9HC38 [extracellular] → (R)-S-lactoylglutathione [cytosol]
   Genes: GLOD4

60. (No1)
   H+ [cytosol] + methylglyoxal [cytosol] + NADH [cytosol] + 0.00064599 prot_P15121 [extracellular] → lactaldehyde [cytosol] + NAD+ [cytosol]
   Genes: AKR1B1

61. (arm)
   H+ + methylglyoxal + NADPH → pmet_HMR_8497  (cytosol)
   Genes: AKR7A2 or AKR1B1 or AKR1A1

62. (No1)
   1.5518e-06 prot_O43488 [extracellular] + pmet_HMR_8497 [cytosol] → hydroxyacetone [cytosol] + NADP+ [cytosol]
   Genes: AKR7A2

63. (arm)
   H+ + hydroxyacetone + NADPH → pmet_HMR_8500  (cytosol)
   Genes: AKR7A2 or AKR1B1 or AKR1A1

64. (No1)
   1.5518e-06 prot_O43488 [extracellular] + pmet_HMR_8500 [cytosol] → NADP+ [cytosol] + propane-1,2-diol [cytosol]
   Genes: AKR7A2

65. (No2)
   1.9425e-06 prot_P15121 [extracellular] + pmet_HMR_8500 [cytosol] → NADP+ [cytosol] + propane-1,2-diol [cytosol]
   Genes: AKR1B1

66. (No3)
   4.2735e-05 prot_P14550 [extracellular] + pmet_HMR_8500 [cytosol] → NADP+ [cytosol] + propane-1,2-diol [cytosol]
   Genes: AKR1A1

67. (No2)
   0.00064599 prot_P15121 [extracellular] + pmet_HMR_8497 [cytosol] → hydroxyacetone [cytosol] + NADP+ [cytosol]
   Genes: AKR1B1

68. (No3)
   4.2735e-05 prot_P14550 [extracellular] + pmet_HMR_8497 [cytosol] → hydroxyacetone [cytosol] + NADP+ [cytosol]
   Genes: AKR1A1

69. (No1)
   H+ [cytosol] + methylglyoxal [cytosol] + NADPH [cytosol] + 3.3029e-06 prot_Q9UBQ7 [extracellular] → D-lactaldehyde [cytosol] + NADP+ [cytosol]
   Genes: GRHPR

70. (arm)
   H2O + lactaldehyde + NAD+ → pmet_HMR_8506  (mitochondria)
   Genes: ALDH3A2 or ALDH2 or ALDH1B1 or ALDH9A1

71. (No1)
   7.9365e-05 prot_P51648 [extracellular] + pmet_HMR_8506 [mitochondria] → 2 H+ [mitochondria] + L-lactate [mitochondria] + NADH [mitochondria]
   Genes: ALDH3A2

72. (No2)
   7.9365e-05 prot_P05091 [extracellular] + pmet_HMR_8506 [mitochondria] → 2 H+ [mitochondria] + L-lactate [mitochondria] + NADH [mitochondria]
   Genes: ALDH2

73. (No3)
   7.9365e-05 prot_P30837 [extracellular] + pmet_HMR_8506 [mitochondria] → 2 H+ [mitochondria] + L-lactate [mitochondria] + NADH [mitochondria]
   Genes: ALDH1B1

74. (No4)
   7.9365e-05 prot_P49189 [extracellular] + pmet_HMR_8506 [mitochondria] → 2 H+ [mitochondria] + L-lactate [mitochondria] + NADH [mitochondria]
   Genes: ALDH9A1

75. (arm)
   (R)-S-lactoylglutathione + H2O → pmet_HMR_8511  (mitochondria)
   Genes: HAGH or HAGHL

76. (No1)
   1.5964e-07 prot_Q16775 [extracellular] + pmet_HMR_8511 [mitochondria] → D-lactate [mitochondria] + GSH [mitochondria] + H+ [mitochondria]
   Genes: HAGH

77. (No2)
   1.5964e-07 prot_Q6PII5 [extracellular] + pmet_HMR_8511 [mitochondria] → D-lactate [mitochondria] + GSH [mitochondria] + H+ [mitochondria]
   Genes: HAGHL

78. (No1)
   DHAP [cytosol] + 4.085e-05 prot_Q13825 [extracellular] → methylglyoxal [cytosol] + Pi [cytosol]
   Genes: AUH

Genes: RWDD2A, ALDH1A3, GLO1, GLOD4, AKR1B1, HAGH, HAGHL, LDHD, CYB5D1, ME2, ME3, ACOT12, PCK2, PKM, AKR7A2, AKR1A1, CYP2E1, GRHPR, ADH5, ALDH3A2, ALDH9A1, ALDH2, ALDH1B1, PTGR3, AUH, LDHB, LDHA, UEVLD, PC

Subsystem: Pyruvate metabolism